Pathway: Ascorbate and aldarate metabolism - Escherichia coli O55:H7 RM12579 (EPEC)
KEGG pathway elr00053
Organism: Escherichia coli O55:H7 RM12579 (EPEC) (Prokaryotes > Bacteria > Enterobacteria > Escherichia)
Genes are placed on KEGG's reference pathway by orthology. The organism may not use every step.
Class: Metabolism > Carbohydrate metabolism

[Ascorbate degradation, ascorbate => D-xylulose-5P (module M00550, complete in this genome)]
Step 1: Ascorbate => L-Ascorbate 6-phosphate. Protein N(pi)-phospho-L-histidine + Ascorbate <=> Protein histidine + L-Ascorbate 6-phosphate (R07671, EC 2.7.1.194). Catalysed by ascorbate PTS system EIIA or EIIAB component: ECO55CA74_24080; ascorbate PTS system EIIB component: ECO55CA74_05310, ECO55CA74_24075; ascorbate PTS system EIIC component: ECO55CA74_05305, ulaA (ECO55CA74_24070).
Step 2: L-Ascorbate 6-phosphate => 3-Dehydro-L-gulonate 6-phosphate. L-Ascorbate 6-phosphate + H2O <=> 3-Dehydro-L-gulonate 6-phosphate (R07677, EC 3.1.1.-). Catalysed by L-ascorbate 6-phosphate lactonase: ECO55CA74_24065.
Step 3: 3-Dehydro-L-gulonate 6-phosphate => L-Xylulose 5-phosphate. 3-Dehydro-L-gulonate 6-phosphate + H+ <=> L-Xylulose 5-phosphate + CO2 (R07125, EC 4.1.1.85). Catalysed by 3-dehydro-L-gulonate-6-phosphate decarboxylase: ulaD (ECO55CA74_24085).
Step 4: L-Xylulose 5-phosphate => L-Ribulose 5-phosphate. L-Ribulose 5-phosphate <=> L-Xylulose 5-phosphate (R03244, EC 5.1.3.22). Catalysed by L-ribulose-5-phosphate 3-epimerase: ECO55CA74_24090.
Step 5: L-Ribulose 5-phosphate <=> D-Xylulose 5-phosphate (R05850, EC 5.1.3.4). Catalysed by L-ribulose-5-phosphate 4-epimerase: sgaE (ECO55CA74_24095), araD (ECO55CA74_00310).

[Further reactions]
- UDP-glucose => UDP-glucuronate. UDP-glucose + H2O + 2 NAD+ <=> UDP-glucuronate + 2 NADH + 2 H+ (R00286, EC 1.1.1.22). Catalysed by UDPglucose 6-dehydrogenase: ECO55CA74_12255.
- beta-D-Glucuronoside => D-Glucuronate. H2O + beta-D-Glucuronoside <=> D-Glucuronate + Alcohol (R01478, EC 3.2.1.31). Catalysed by beta-glucuronidase: ECO55CA74_09880.
- D-Glucarate <=> 5-Dehydro-4-deoxy-D-glucarate. D-Glucarate <=> 5-Dehydro-4-deoxy-D-glucarate + H2O (R02752, EC 4.2.1.40). Catalysed by glucarate dehydratase: ECO55CA74_16395.
- 5-Dehydro-4-deoxy-D-glucarate <=> 2-Hydroxy-3-oxopropanoate + Pyruvate. 5-Dehydro-4-deoxy-D-glucarate <=> Pyruvate + 2-Hydroxy-3-oxopropanoate (R02754, EC 4.1.2.20). Catalysed by 2-dehydro-3-deoxyglucarate aldolase: ECO55CA74_18345.
- 2-Hydroxy-3-oxopropanoate + Pyruvate <=> 2-Dehydro-3-deoxy-D-glucarate (R03277, EC 4.1.2.20). Catalysed by 2-dehydro-3-deoxyglucarate aldolase: ECO55CA74_18345.
- D-Glucarate <=> 2-Dehydro-3-deoxy-D-glucarate. D-Glucarate <=> 2-Dehydro-3-deoxy-D-glucarate + H2O (R08056, EC 4.2.1.40). Catalysed by glucarate dehydratase: ECO55CA74_16395.
- L-Galactonate => D-Tagaturonate. L-Galactonate + NAD+ <=> D-Tagaturonate + NADH + H+ (R12146, EC 1.1.1.414). Catalysed by L-galactonate 5-dehydrogenase: ECO55CA74_24875.
- D-Galactarate <=> 5-Dehydro-4-deoxy-D-glucarate. D-Galactarate <=> 5-Dehydro-4-deoxy-D-glucarate + H2O (R05608, EC 4.2.1.42). Catalysed by galactarate dehydratase: ECO55CA74_18355.

[Compounds on the reference map, across all species]
Pyruvate; 2-Oxoglutarate; UDP-glucose; Ascorbate; GDP-mannose; myo-Inositol; UDP-glucuronate; D-Glucuronate; D-Arabinose; D-Xylulose 5-phosphate; L-Arabinose; D-Galacturonate; 2,5-Dioxopentanoate; L-Arabinonate; D-Tagaturonate; UDP-D-galacturonate; 3-Dehydro-L-gulonate; D-Arabinono-1,4-lactone; 5-Dehydro-4-deoxy-D-glucarate; 2-Dehydro-3-deoxy-L-arabinonate; L-Gulonate; D-Glucarate; D-Arabinonate; D-Galactarate; L-Gulono-1,4-lactone; Monodehydroascorbate; L-Ribulose 5-phosphate; L-Arabinono-1,4-lactone; L-Galactono-1,4-lactone; 2-Hydroxy-3-oxopropanoate; Threonate; L-Galactose; GDP-L-galactose; D-Glucuronolactone; beta-D-Glucuronoside; 3-Dehydro-L-threonate; L-xylo-Hexulonolactone; L-Xylulose 5-phosphate; 2-Dehydro-3-deoxy-D-xylonate; 2-Dehydro-3-deoxy-D-glucarate; 1-Phospho-alpha-D-galacturonate; (4R,5S)-4,5,6-Trihydroxy-2,3-dioxohexanoate; D-Glucuronate 1-phosphate; L-Xylonate; L-Lyxonate; Dehydroascorbate; Dehydro-D-arabinono-1,4-lactone; 3-Dehydro-L-gulonate 6-phosphate; L-Gulose; L-Gulose 1-phosphate; GDP-L-gulose; beta-L-Galactose 1-phosphate; L-Galactonate; L-Ascorbate 6-phosphate; D-Galactaro-1,5-lactone; D-Galactaro-1,4-lactone; L-Galactono-1,5-lactone

[Modules complete in this genome]
- Ascorbate degradation, ascorbate => D-xylulose-5P (M00550)

[Related pathways]
- Citrate cycle (TCA cycle); Pentose and glucuronate interconversions; Fructose and mannose metabolism; Amino sugar and nucleotide sugar metabolism; Glyoxylate and dicarboxylate metabolism
